Cardiolipin Biosynthesis CL(14:0/18:3(9Z,12Z,15Z)/20:4(8Z,11Z,14Z,17Z)/22:0) (SMP0096917, PW097940)

Organism: Drosophila melanogaster
Category: Metabolite Pathway / Metabolic

Steps
1. NADH + Dihydroxyacetone phosphate + Hydrogen Ion => NAD + Glycerol 3-phosphate; catalysed by Glycerol-3-phosphate dehydrogenase [NAD(+)], cytoplasmic (Gpdh)
2. Tetradecanoyl-CoA + Glycerol 3-phosphate => Coenzyme A + LPA(14:0/0:0); catalysed by BcDNA.GH07066 (mino)
3. alpha-Linolenoyl-CoA + LPA(14:0/0:0) => Coenzyme A + PA(14:0/18:3(9Z,12Z,15Z)); catalysed by 1-acyl-sn-glycerol-3-phosphate acyltransferase (Agpat1)
4. Transport: PA(14:0/18:3(9Z,12Z,15Z)) [Mitochondrial Outer Membrane] => PA(14:0/18:3(9Z,12Z,15Z)) [Mitochondrial Inner Membrane]
5. Cytidine triphosphate + PA(14:0/18:3(9Z,12Z,15Z)) => CDP-DG(14:0/18:3(9Z,12Z,15Z)) + Pyrophosphate; catalysed by Phosphatidate cytidylyltransferase (CdsA-RA); EC 2.7.7.41
6. CDP-DG(14:0/18:3(9Z,12Z,15Z)) + Glycerol 3-phosphate => Cytidine monophosphate + PGP(14:0/18:3(9Z,12Z,15Z)); catalysed by CDP-diacylglycerol--glycerol-3-phosphate 3-phosphatidyltransferase (PL D); EC 2.7.8.5
7. Water + PGP(14:0/18:3(9Z,12Z,15Z)) => PG(14:0/18:3(9Z,12Z,15Z)) + Phosphate; catalysed by Phosphatidylglycerophosphatase and protein-tyrosine phosphatase 1 (PTPMT1)
8. CDP-DG(20:4(8Z,11Z,14Z,17Z)/22:0) + PG(14:0/18:3(9Z,12Z,15Z)) => Cytidine monophosphate + CL(14:0/18:3(9Z,12Z,15Z)/20:4(8Z,11Z,14Z,17Z)/22:0); catalysed by Probable cardiolipin synthase (CMP-forming) (CLS)

Linked pathways
Glycolysis via Dihydroxyacetone phosphate

Proteins
Phosphatidate cytidylyltransferase (CdsA-RA, B6IDT4); BcDNA.GH07066 (mino, Q9Y137); 1-acyl-sn-glycerol-3-phosphate acyltransferase (Agpat1, Q9VYJ4); Glycerol-3-phosphate dehydrogenase [NAD(+)], cytoplasmic (Gpdh, Q9VML0); CDP-diacylglycerol--glycerol-3-phosphate 3-phosphatidyltransferase (PL D, Q9VE36); Phosphatidylglycerophosphatase and protein-tyrosine phosphatase 1 (PTPMT1, Q9VCI6); Probable cardiolipin synthase (CMP-forming) (CLS, Q9VBN4)

Metabolites
CDP-DG(14:0/18:3(9Z,12Z,15Z)); CDP-DG(20:4(8Z,11Z,14Z,17Z)/22:0); CL(14:0/18:3(9Z,12Z,15Z)/20:4(8Z,11Z,14Z,17Z)/22:0); Coenzyme A; Cytidine monophosphate; Cytidine triphosphate; Dihydroxyacetone phosphate; Glycerol 3-phosphate; Hydrogen Ion; LPA(14:0/0:0); NAD; NADH; PA(14:0/18:3(9Z,12Z,15Z)); PG(14:0/18:3(9Z,12Z,15Z)); PGP(14:0/18:3(9Z,12Z,15Z)); Phosphate; Pyrophosphate; Tetradecanoyl-CoA; Water; alpha-Linolenoyl-CoA

Summary
Cardiolipin (CL) is an important component of the inner mitochondrial membrane where it constitutes about 20% of the total lipid composition. It is essential for the optimal function of numerous enzymes that are involved in mitochondrial energy metabolism (Wikipedia). Cardiolipin biosynthesis occurs mainly in the mitochondria, but there also exists an alternative synthesis route for CDP-diacylglycerol that takes place in the endoplasmic reticulum. This second route may supplement this pathway. All membrane-localized enzymes are coloured dark green in the image. First, dihydroxyacetone phosphate (or glycerone phosphate) from glycolysis is used by the cytosolic enzyme glycerol-3-phosphate dehydrogenase [NAD(+)] to synthesize sn-glycerol 3-phosphate. Second, the mitochondrial outer membrane enzyme glycerol-3-phosphate acyltransferase esterifies an acyl-group to the sn-1 position of sn-glycerol 3-phosphate to form 1-acyl-sn-glycerol 3-phosphate (lysophosphatidic acid or LPA). Third, the enzyme 1-acyl-sn-glycerol-3-phosphate acyltransferase converts LPA into phosphatidic acid (PA or 1,2-diacyl-sn-glycerol 3-phosphate) by esterifying an acyl-group to the sn-2 position of the glycerol backbone. PA is then transferred to the inner mitochondrial membrane to continue cardiolipin synthesis. Fourth, magnesium-dependent phosphatidate cytidylyltransferase catalyzes the conversion of PA into CDP-diacylglycerol. Fifth, CDP-diacylglycerol--glycerol-3-phosphate 3-phosphatidyltransferase synthesizes phosphatidylglycerophosphate (PGP). Sixth, phosphatidylglycerophosphatase and protein-tyrosine phosphatase dephosphorylates PGP to form phosphatidylglycerol (PG). Last, cardiolipin synthase catalyzes the synthesis of cardiolipin by transferring a phosphatidyl group from a second CDP-diacylglycerol to PG. It requires a divalent metal cation cofactor.

References
PMID 21676256, PMID 22409430, PMID 21985965, PMID 10731132, PMID 12537568, PMID 12537572